Beta-alanine metabolism in Streptococcus agalactiae CCUG 24810
Subsystem of AGORA2 Streptococcus agalactiae CCUG 24810, a genome-scale metabolic model of Streptococcus agalactiae CCUG 24810, version 2.01. It holds 7 reactions and 11 genes.

reaction | equation | compartment | EC | gene rule | PMID
Aminobutyraldehyde Dehydrogenase | 4-Aminobutanal + H2O + NAD+ → 4-Aminobutanoate + 2 H+ + NADH | cytosol | 1.2.1.-, 1.2.1.19, 1.2.1.3 | WP_000323650.1 or (SAG0052_RS119520 or WP_000542446.1) | -
4-Aminobutyraldehyde:nad[c]+ oxidoreductase | 4-Aminobutanal + H2O + NADP+ ⇌ 4-Aminobutanoate + 2 H+ + NADPH | cytosol | 1.2.1.3 | WP_000323650.1 | -
beta-Alanyl-CoA cmmonia-lyase | beta-Alanyl-CoA ⇌ H+ + Ammonium + acryloyl-CoA(4-) | cytosol | - | WP_000164582.1 or SAG0052_RS114120 | -
beta-Alanyl-N(pai)-methyl-L-histidine hydrolase | Anserine + H2O ⇌ 3-Methylhistidine + beta-alanine | cytosol | - | SAG0052_RS112775 | -
N-(D-1-carboxyethyl)-beta-alanine:NAD+ oxidoreductase(beta-alanine-forming) | beta-Alanopine + H2O + NAD+ ⇌ beta-alanine + H+ + NADH + Pyruvate | cytosol | - | QOR44_RS06445 or SAG0052_RS117065 or WP_000358398.1 | -
N-Acetyl-beta-alanine amidohydrolase | H2O + N-Acetyl-beta-alanine ⇌ Acetate + beta-alanine | cytosol | - | nagA or SAG0052_RS115845 | -
Beta-Aminopropion Aldehyde:NAD+ Oxidoreductase | beta-Aminopropion aldehyde + H2O + NAD+ → beta-alanine + 2 H+ + NADH | cytosol | - | WP_000323650.1 | -